Starch and sucrose metabolism in Pantoea agglomerans 299R
Subsystem of AGORA2 Pantoea agglomerans 299R, a genome-scale metabolic model of Pantoea agglomerans 299R, version 2.01. It holds 19 reactions and 15 genes.
Reactions are grouped by the subsystem they have in other AGORA2 strains.

- Maltose + maltotriose => D-glucose + Maltotetraose in the cytoplasm. Amylomaltase (maltotriose) (EC 2.4.1.25), encoded by F385_RS14155 or F385_RS10085.
- Water + alpha-Methyl-D-glucoside <=> D-glucose + methanol in the cytoplasm. beta-glucosidase (methyl-alpha-D-glucoside) (EC 3.2.1.21), encoded by F385_RS16755 or F385_RS21875.
- Water + beta-Methylglucoside <=> D-glucose + methanol in the cytoplasm. beta-glucosidase (EC 3.2.1.21), encoded by F385_RS21875 or F385_RS16755.
- Maltose + Maltotetraose => D-glucose + maltopentaose in the cytoplasm. Amylomaltase (maltotetraose) (EC 2.4.1.25), encoded by F385_RS10085 or F385_RS14155.
- Maltose + maltopentaose => D-glucose + Maltohexaose in the cytoplasm. Amylomaltase (maltopentaose) (EC 2.4.1.25), encoded by F385_RS14155 or F385_RS10085.
- Maltose + Maltohexaose => D-glucose + maltoheptaose in the cytoplasm. Amylomaltase (maltohexaose) (EC 2.4.1.25), encoded by F385_RS10085 or F385_RS14155.
- maltoheptaose + hydrogenphosphate <=> D-Glucose 1-phosphate + Maltohexaose in the cytoplasm. Maltodextrin phosphorylase (maltoheptaose) (EC 2.4.1.1), encoded by F385_RS10080 or F385_RS14160.
- maltopentaose + hydrogenphosphate <=> D-Glucose 1-phosphate + Maltotetraose in the cytoplasm. Maltodextrin phosphorylase (maltopentaose) (EC 2.4.1.1), encoded by F385_RS14160 or F385_RS10080.
- Maltohexaose + hydrogenphosphate <=> D-Glucose 1-phosphate + maltopentaose in the cytoplasm. Maltodextrin phosphorylase (maltohexaose) (EC 2.4.1.1), encoded by F385_RS14160 or F385_RS10080.
- cellobiose + Water => 2 D-glucose in the cytoplasm. 1,4-beta-D-Glucan glucohydrolase (EC 3.2.1.21), encoded by F385_RS21875 or F385_RS16755.
- Water + Sucrose 6-phosphate => D-Fructose + D-Glucose 6-phosphate in the cytoplasm. beta-fructofuranosidase (EC 3.2.1.26), no gene assigned.
- D-Glucose 6-phosphate + UDPglucose => proton + alpha,alpha-Trehalose 6-phosphate + UDP in the cytoplasm. alpha,alpha-trehalose-phosphate synthase (UDP-forming) (EC 2.4.1.15), encoded by F385_RS02880 or F385_RS19610.
- Water + alpha,alpha-Trehalose 6-phosphate => hydrogenphosphate + Trehalose in the cytoplasm. trehalose-phosphatase (EC 3.1.3.12), encoded by F385_RS02875.
- Water + Trehalose => 2 D-glucose in the cytoplasm. Alpha, Alpha-Trehalase (EC 3.2.1.28), encoded by F385_RS09540 or F385_RS05585.
- ADP alpha-D-glucoside(2-) => ADP + Glycogen + proton in the cytoplasm. glycogen synthase (ADPGlc) (EC 2.4.1.21), encoded by F385_RS14235.
- Glycogen + hydrogenphosphate => D-Glucose 1-phosphate in the cytoplasm. glycogen phosphorylase, encoded by F385_RS14160 or F385_RS10080 or F385_RS14230.
- Water + Maltose => 2 D-glucose in the cytoplasm. Alpha-Glucosidase (EC 3.2.1.20), encoded by F385_RS01340.
- Water + Maltose 6-phosphate => D-Glucose 6-phosphate + D-glucose in the cytoplasm. maltose-6-phosphate hydrolase (EC 3.2.1.122), no gene assigned.
- Water + UDPglucose => D-Glucose 1-phosphate + 2 proton + UMP in the cytoplasm. UDPglucose Pyrophosphohydrolase (EC 3.6.1.45, 3.6.1.8, 3.6.1.9), encoded by F385_RS03490.